1540.0 (lanl/friendlyNets): Exchange and demand reactions
Organism: Metaclostridioides mangenotii
99 reactions.

Boundary reactions, extracellular space, both ways: Ornithine; L-methionine R-oxide; Pb; H+; ARSENOBETAINE; Salicin; Cd2+; Cbl; GLUM; D-Fructose; L-Glutamate; Na+; Cu2+; D-Mannitol; L-Leucine; chromate; L-Arginine; Ni2+; hexanesulfonate; Maltose; K+; Phosphate; L-Methionine; Zn2+; L-Histidine; Sucrose; L-Isoleucine; ethanesulfonate; Dulcose; Taurine; Spermidine; Ferrichrome; D-Methionine; L-Aspartate; N-Acetyl-D-glucosamine; L-Alanine; Gly-Cys; L-Lysine; Ursin; Putrescine; XAN; Riboflavin; Citrate; fe3; Sorbitol; Vitamin B12r; D-Alanine; Glycine; Molybdate; D-Mannose; Fe2+; Isethionate; butanesulfonate; L-Tryptophan; Sulfate; Co2+; BET; L-Methionine S-oxide; Hg2+; Aminoethanol; L-Cysteate; D-Glucose; Fe(III)dicitrate; MOPS; TRHL; D-Ribose; Sulfoacetate; Mg; BIOT; Vitamin B12; L-Valine; methanesulfonate; Uracil; Thiamin; Calomide; H2O; O2; CO2; Enterobactin; Fe-enterochlin.

Boundary reactions, cytosol, leaves the system: Biomass; glycogen(n-1); S-Adenosyl-4-methylthio-2-oxobutanoate.

Boundary reactions, extracellular space, enters the system: NADP; Mn2+; Folate; Nicotinamide ribonucleotide; dATP; GSH; Ca2+; CoA; 8-Amino-7-oxononanoate; Heme; Glycogen; Cl-; S-Adenosyl-L-methionine; 1,2-Diacyl-sn-glycerol dioctadecanoyl; Ala-Ala.

Boundary reactions, extracellular space, leaves the system: 7-8-Diaminononanoate.